One subsystem of Model Exported from COBRA Toolbox (hongzhonglu/yeast_GEM_multi_omics_analysis), a genome-scale metabolic model of Saccharomyces cerevisiae S288C: 10 reactions and 13 genes.

- 2-oxoglutarate + L-alanine ⇌ L-glutamate + pyruvate in the cytoplasm. L-alanine transaminase, encoded by ALT1 [YLR089C].
- H2O + 2-Oxoglutaramate ⇌ 2-oxoglutarate + ammonium in the cytoplasm. Monoamide of a dicarboxylic acid amidohydrolase, encoded by NIT3 [YLR351C]. added after new annotation (PR #142)
- 2-oxoglutarate + gamma-aminobutyrate → L-glutamate + succinic semialdehyde in the cytoplasm. 4-aminobutyrate transaminase, encoded by UGA1 [YGR019W].
- 2-oxoglutarate + L-aspartate ⇌ L-glutamate + oxaloacetate in the cytoplasm. aspartate transaminase, encoded by AAT2 [YLR027C].
- ammonium + ATP + L-glutamate → ADP + H+ + L-glutamine + phosphate in the cytoplasm. glutamine synthetase, encoded by GLN1 [YPR035W].
- ATP + H2O + L-aspartate + L-glutamine → AMP + diphosphate + H+ + L-asparagine + L-glutamate in the cytoplasm. asparagine synthase (glutamine-hydrolysing), encoded by ASN2 [YGR124W] or ASN1 [YPR145W].
- 2-oxoglutarate + L-alanine ⇌ L-glutamate + pyruvate in the cytoplasm. L-Alanine:2-oxoglutarate aminotransferase, encoded by ALT2 [YDR111C]. added after new annotation (PR #142)
- D-fructose 6-phosphate + L-glutamine → alpha-D-glucosamine 6-phosphate + L-glutamate in the cytoplasm. glutamine-fructose-6-phosphate transaminase, encoded by YMR084W or GFA1 [YKL104C]. alternative MetaNetX ID MNXR124393 (PR #220)
- H2O + NADP(+) + succinic semialdehyde → 2 H+ + NADPH + succinate in the cytoplasm. succinate-semialdehyde dehydrogenase (NADP), encoded by UGA2 [YBR006W].
- 2-oxoglutarate + ammonium + H+ + NADPH → H2O + L-glutamate + NADP(+) in the cytoplasm. glutamate dehydrogenase (NADP), encoded by GDH3 [YAL062W] or GDH1 [YOR375C].

Subsystem: Alanine, aspartate and glutamate metabolism